Gut microbiome atlas model msp_1263c: Metabolism of xenobiotics by cytochrome P450
Organism: Prevotella sp. UBA641 (metagenomic species pangenome msp_1263c)
19 reactions.
The model file names no subsystems; reactions are grouped by the subsystem or pathway that their identifiers have in BiGG, VMH, KEGG or MetaCyc, so a group may be only a fragment of its pathway.

1. 1,2-Dihydronaphthalene-1,2-diol dehydrogenase, EC 1.3.1.20
   NADP + 1,2-Dihydronaphthalene-1,2-diol => NADPH + H+ + 1,2-Naphthalenediol  (cytosol)

2. 2,2-Dichloroacetaldehyde:glutathione R-transferase, EC 2.5.1.18
   S-(2,2-Dichloro-1-hydroxy)ethyl glutathione => GSH + 2,2-Dichloroacetaldehyde  (cytosol)

3. RX:glutathione R-transferase, EC 2.5.1.18
   GSH + (1R,2S)-Naphthalene epoxide => (1R)-Hydroxy-(2R)-glutathionyl-1,2-dihydronaphthalene  (cytosol)

4. RX:glutathione R-transferase, EC 2.5.1.18
   GSH + (1S,2R)-Naphthalene epoxide => (1R)-Glutathionyl-(2R)-hydroxy-1,2-dihydronaphthalene  (cytosol)

5. RX:glutathione R-transferase, EC 2.5.1.18
   GSH + (1S,2R)-Naphthalene epoxide => (1S)-Hydroxy-(2S)-glutathionyl-1,2-dihydronaphthalene  (cytosol)

6. 1-Nitronaphthalene-7,8-oxide:glutathione R-transferase, EC 2.5.1.18
   GSH + 1-Nitronaphthalene-7,8-oxide => 1-Nitro-7-hydroxy-8-glutathionyl-7,8-dihydronaphthalene  (cytosol)

7. 1-Nitronaphthalene-7,8-oxide:glutathione R-transferase, EC 2.5.1.18
   GSH + 1-Nitronaphthalene-7,8-oxide => 1-Nitro-7-glutathionyl-8-hydroxy-7,8-dihydronaphthalene  (cytosol)

8. 1-Nitronaphthalene-5,6-oxide:glutathione R-transferase, EC 2.5.1.18
   GSH + 1-Nitronaphthalene-5,6-oxide => 1-Nitro-5-hydroxy-6-glutathionyl-5,6-dihydronaphthalene  (cytosol)

9. 1-Nitronaphthalene-5,6-oxide:glutathione R-transferase, EC 2.5.1.18
   GSH + 1-Nitronaphthalene-5,6-oxide => 1-Nitro-5-glutathionyl-6-hydroxy-5,6-dihydronaphthalene  (cytosol)

10. Bromobenzene-3,4-oxide:glutathione R-transferase, EC 2.5.1.18
   GSH + Bromobenzene-3,4-oxide <=> 3,4-Dihydro-3-hydroxy-4-S-glutathionyl bromobenzene  (cytosol)

11. Bromobenzene-2,3-oxide:glutathione R-transferase, EC 2.5.1.18
   GSH + Bromobenzene-2,3-oxide <=> 2,3-Dihydro-2-S-glutathionyl-3-hydroxy bromobenzene  (cytosol)

12. Benzo[a]pyrene-4,5-oxide:glutathione R-transferase, EC 2.5.1.18
   GSH + Benzo[a]pyrene-4,5-oxide => 4,5-Dihydro-4-hydroxy-5-S-glutathionyl-benzo[a]pyrene  (cytosol)

13. Benzo[a]pyrene-7,8-diol:glutathione R-transferase, EC 2.5.1.18
   GSH + Benzo[a]pyrene-7,8-diol <=> H2O + 7,8-Dihydro-7-hydroxy-8-S-glutathionyl-benzo[a]pyrene  (cytosol)

14. 1,1-Dichloroethylene epoxide:glutathione R-transferase, EC 2.5.1.18
   GSH + 2,2-Dichlorooxirane <=> H+ + Cl- + 2-(S-Glutathionyl)acetyl chloride  (cytosol)

15. Chloroacetyl chloride:glutathione R-transferase, EC 2.5.1.18
   GSH + Chloroacetyl chloride <=> H+ + Cl- + S-(2-Chloroacetyl)glutathione  (cytosol)

16. Trichloroethene:glutathione R-transferase, EC 2.5.1.18
   GSH + TCE <=> H+ + Cl- + DCVG  (cytosol)

17. 2-(S-Glutathionyl)acetyl chloride:glutathione R-transferase, EC 2.5.1.18
   GSH + 2-(S-Glutathionyl)acetyl chloride <=> H+ + Cl- + 2-(S-Glutathionyl)acetyl glutathione  (cytosol)

18. 1,2-Dibromoethane:glutathione R-transferase, EC 2.5.1.18
   GSH + 1,2-Dibromoethane <=> H+ + 2 HBr + Glutathione episulfonium ion  (cytosol)

19. 2-Bromoacetaldehyde:glutathione R-transferase, EC 2.5.1.18
   GSH + 2-Bromoacetaldehyde <=> H+ + HBr + S-(Formylmethyl)glutathione  (cytosol)